One subsystem of biomass (sysbiolux/ISB705MetabolicNetworkModeling), a genome-scale metabolic model of Homo sapiens: 27 reactions and 6 genes.

- H2O + Heparan Sulfate Proteoglycan -> Protein-Linked Serine Residue (Glycosaminoglycan Attachment Site) + Heparan sulfate in the lysosome. "Heparan Sulfate Proteoglycan Protease, Lysosomal (Endosome)", no gene assigned.
- H2O + Heparan sulfate <-> Hydrogen Ion + Sulfate + "Heparan Sulfate, Degradation Product 1" in the lysosome. "N-Acetylglucosamine-6-Sulfatase, Lysosomal", encoded by GNS.
- H2O + "Heparan Sulfate, Degradation Product 10" <-> Hydrogen Ion + Sulfate + "Heparan Sulfate, Degradation Product 11" in the lysosome. "N-Acetylglucosamine-3-Sulfatase, Lysosomal", no gene assigned.
- H2O + "Heparan Sulfate, Degradation Product 17" <-> Hydrogen Ion + Sulfate + "Heparan Sulfate, Degradation Product 18" in the lysosome. "N-Acetylglucosamine-3-Sulfatase, Lysosomal", no gene assigned.
- H2O + "GlcNac(3S)-Alpha-1,4-Glca-Beta-1,3-Gal-Beta-1,3-Gal-Beta-1,4-Xylose" <-> Hydrogen Ion + Sulfate + GlcNac-Glca-(Gal)2-Xyl in the lysosome. "N-Acetylglucosamine-3-Sulfatase, Lysosomal", no gene assigned.
- H2O + "Heparan Sulfate, Degradation Product 5" <-> Hydrogen Ion + Sulfate + "Heparan Sulfate, Degradation Product 6" in the lysosome. "N-Acetylglucosamine-6-Sulfatase, Lysosomal", encoded by GNS.
- H2O + "Heparan Sulfate, Degradation Product 11" <-> Hydrogen Ion + Sulfate + "Heparan Sulfate, Degradation Product 12" in the lysosome. "N-Acetylglucosamine-6-Sulfatase, Lysosomal", encoded by GNS.
- H2O + "Heparan Sulfate, Degradation Product 12" -> Hydrogen Ion + Sulfate + "Heparan Sulfate, Degradation Product 13" in the lysosome. "Heparan-N-Sulfatase, Lysosomal", encoded by SGSH.
- Acetyl-CoA [cytosol] + "Heparan Sulfate, Degradation Product 13" [lysosome] -> CoA [cytosol] + Hydrogen Ion [lysosome] + "Heparan Sulfate, Degradation Product 14" [lysosome]. "Heparan-Glucosaminide N-Acetyltransferase, Lysosomal", no gene assigned.
- H2O + "Heparan Sulfate, Degradation Product 14" -> N-Acetyl-D-glucosamine + "Heparan Sulfate, Degradation Product 15" in the lysosome. "Alpha-N-Acetylglucosaminidase, Lysosomal", encoded by NAGLU.
- H2O + "Heparan Sulfate, Degradation Product 15" -> Hydrogen Ion + Sulfate + "Heparan Sulfate, Degradation Product 16" in the lysosome. "Iduronate-2-Sulfatase, Lysosomal", encoded by IDS or IDS.
- H2O + "Heparan Sulfate, Degradation Product 16" -> Iduronic acid + "Heparan Sulfate, Degradation Product 17" in the lysosome. "Alpha-L-Iduronidase, Lysosomal", encoded by IDUA.
- H2O + "Heparan Sulfate, Degradation Product 6" -> Hydrogen Ion + Sulfate + "Heparan Sulfate, Degradation Product 7" in the lysosome. "Heparan-N-Sulfatase, Lysosomal", encoded by SGSH.
- Acetyl-CoA [cytosol] + "Heparan Sulfate, Degradation Product 7" [lysosome] -> CoA [cytosol] + Hydrogen Ion [lysosome] + "Heparan Sulfate, Degradation Product 8" [lysosome]. "Heparan-Glucosaminide N-Acetyltransferase, Lysosomal", no gene assigned.
- H2O + "Heparan Sulfate, Degradation Product 8" -> N-Acetyl-D-glucosamine + "Heparan Sulfate, Degradation Product 9" in the lysosome. "Alpha-N-Acetylglucosaminidase, Lysosomal", encoded by NAGLU.
- H2O + "Heparan Sulfate, Degradation Product 9" -> D-Glucuronic acid + "Heparan Sulfate, Degradation Product 10" in the lysosome. "Beta-Glucuronidase, Lysosomal", encoded by GUSB.
- H2O + GlcNac-Glca-(Gal)2-Xyl -> N-Acetyl-D-glucosamine + "Glca-Beta-1,3-Gal-Beta-1,3-Gal-Beta-1,4-Xylose" in the lysosome. "Alpha-N-Acetylglucosaminidase, Lysosomal", encoded by NAGLU.
- 3 H2O + "Glca-Beta-1,3-Gal-Beta-1,3-Gal-Beta-1,4-Xylose" -> 2 D-Galactose + D-Glucuronic acid + D-Xylose in the lysosome. "Degradation of Proteoglycan Linkage Region, Lysosomal", no gene assigned.
- H2O + "Heparan Sulfate, Degradation Product 18" -> Hydrogen Ion + Sulfate + "Heparan Sulfate, Degradation Product 19" in the lysosome. "Heparan-N-Sulfatase, Lysosomal", encoded by SGSH.
- Acetyl-CoA [cytosol] + "Heparan Sulfate, Degradation Product 19" [lysosome] -> CoA [cytosol] + Hydrogen Ion [lysosome] + "Heparan Sulfate, Degradation Product 20" [lysosome]. "Heparan-Glucosaminide N-Acetyltransferase, Lysosomal", no gene assigned.
- H2O + "Heparan Sulfate, Degradation Product 20" -> N-Acetyl-D-glucosamine + "Idoa2S-Beta-1,4-GlcNac(3S)-Alpha-1,4-Glca-Beta-1,3-Gal-Beta-1,3-Gal-Beta-1,4-Xylose" in the lysosome. "Alpha-N-Acetylglucosaminidase, Lysosomal", encoded by NAGLU.
- H2O + "Idoa2S-Beta-1,4-GlcNac(3S)-Alpha-1,4-Glca-Beta-1,3-Gal-Beta-1,3-Gal-Beta-1,4-Xylose" -> Hydrogen Ion + Sulfate + "Idoa-Beta-1,4-GlcNac(3S)-Alpha-1,4-Glca-Beta-1,3-Gal-Beta-1,3-Gal-Beta-1,4-Xylose" in the lysosome. "Iduronate-2-Sulfatase, Lysosomal", encoded by IDS or IDS.
- H2O + "Idoa-Beta-1,4-GlcNac(3S)-Alpha-1,4-Glca-Beta-1,3-Gal-Beta-1,3-Gal-Beta-1,4-Xylose" -> Iduronic acid + "GlcNac(3S)-Alpha-1,4-Glca-Beta-1,3-Gal-Beta-1,3-Gal-Beta-1,4-Xylose" in the lysosome. "Alpha-L-Iduronidase, Lysosomal", encoded by IDUA.
- H2O + "Heparan Sulfate, Degradation Product 1" -> Hydrogen Ion + Sulfate + "Heparan Sulfate, Degradation Product 2" in the lysosome. "Heparan-N-Sulfatase, Lysosomal", encoded by SGSH.
- Acetyl-CoA [cytosol] + "Heparan Sulfate, Degradation Product 2" [lysosome] -> CoA [cytosol] + Hydrogen Ion [lysosome] + "Heparan Sulfate, Degradation Product 3" [lysosome]. "Heparan-Glucosaminide N-Acetyltransferase, Lysosomal", no gene assigned.
- H2O + "Heparan Sulfate, Degradation Product 3" -> N-Acetyl-D-glucosamine + "Heparan Sulfate, Degradation Product 4" in the lysosome. "Alpha-N-Acetylglucosaminidase, Lysosomal", encoded by NAGLU.
- H2O + "Heparan Sulfate, Degradation Product 4" -> "Heparan Sulfate, Degradation Product 5" + Iduronic acid in the lysosome. "Alpha-L-Iduronidase, Lysosomal", encoded by IDUA.

Genes: GUSB, NAGLU, SGSH, IDUA, IDS, GNS

Subsystem: Heparan sulfate degradation